Cardiolipin Biosynthesis CL(a-13:0/i-18:0/a-21:0/a-21:0) (SMP0047267, PW048173)

Organism: Homo sapiens
Category: Disease

Reactions and transport
1. NADH + Dihydroxyacetone phosphate + Hydrogen Ion => NAD + Glycerol 3-phosphate; catalyst: Glycerol-3-phosphate dehydrogenase [NAD(+)], cytoplasmic (GPD1)
2. Anteisotridecanoyl-CoA + Glycerol 3-phosphate => Coenzyme A + LPA(a-13:0/0:0); catalyst: Glycerol-3-phosphate acyltransferase 1, mitochondrial (GPAM)
3. Isooctadecanoyl-CoA + LPA(a-13:0/0:0) => Coenzyme A + PA(a-13:0/i-18:0); catalyst: 1-acyl-sn-glycerol-3-phosphate acyltransferase epsilon (AGPAT5)
4. Cytidine triphosphate + PA(a-13:0/i-18:0) => CDP-DG(a-13:0/i-18:0) + Pyrophosphate; catalyst: Phosphatidate cytidylyltransferase 2 (CDS2); EC 2.7.7.41
5. CDP-DG(a-13:0/i-18:0) + Glycerol 3-phosphate => Cytidine monophosphate + PGP(a-13:0/i-18:0); catalyst: CDP-diacylglycerol--glycerol-3-phosphate 3-phosphatidyltransferase, mitochondrial (PGS1); EC 2.7.8.5
6. Water + PGP(a-13:0/i-18:0) => PG(a-13:0/i-18:0) + Phosphate; catalyst: Phosphatidylglycerophosphatase and protein-tyrosine phosphatase 1 (PTPMT1)
7. PG(a-13:0/i-18:0) + CDP-DG(a-21:0/a-21:0) => Cytidine monophosphate + CL(a-13:0/i-18:0/a-21:0/a-21:0); catalyst: Cardiolipin synthase (CRLS1)

Linked pathways
Glycolysis via Dihydroxyacetone phosphate

Proteins
Phosphatidate cytidylyltransferase 2 (CDS2, O95674); Cardiolipin synthase (CRLS1, Q9UJA2); CDP-diacylglycerol--glycerol-3-phosphate 3-phosphatidyltransferase, mitochondrial (PGS1, Q32NB8); Glycerol-3-phosphate acyltransferase 1, mitochondrial (GPAM, Q9HCL2); Glycerol-3-phosphate dehydrogenase [NAD(+)], cytoplasmic (GPD1, P21695); Phosphatidylglycerophosphatase and protein-tyrosine phosphatase 1 (PTPMT1, Q8WUK0); 1-acyl-sn-glycerol-3-phosphate acyltransferase epsilon (AGPAT5, Q9NUQ2)

Metabolites
Anteisotridecanoyl-CoA; CDP-DG(a-13:0/i-18:0); CDP-DG(a-21:0/a-21:0); CL(a-13:0/i-18:0/a-21:0/a-21:0); Coenzyme A; Cytidine monophosphate; Cytidine triphosphate; Dihydroxyacetone phosphate; Glycerol 3-phosphate; Hydrogen Ion; Isooctadecanoyl-CoA; LPA(a-13:0/0:0); NAD; NADH; PA(a-13:0/i-18:0); PG(a-13:0/i-18:0); PGP(a-13:0/i-18:0); Phosphate; Pyrophosphate; Water

Summary
Cardiolipin (CL) is an important component of the inner mitochondrial membrane where it constitutes about 20% of the total lipid composition. It is essential for the optimal function of numerous enzymes that are involved in mitochondrial energy metabolism. (Wikipedia) Cardiolipin biosynthesis occurs mainly in the mitochondria, but there also exists an alternative synthesis route for CDP-diacylglycerol that takes place in the endoplasmic reticulum. This second route may supplement this pathway. All membrane-localized enzymes are coloured dark green in the image. First, dihydroxyacetone phosphate (or glycerone phosphate) from glycolysis is used by the cytosolic enzyme glycerol-3-phosphate dehydrogenase [NAD(+)] to synthesize sn-glycerol 3-phosphate. Second, the mitochondrial outer membrane enzyme glycerol-3-phosphate acyltransferase esterifies an acyl-group to the sn-1 position of sn-glycerol 3-phosphate to form 1-acyl-sn-glycerol 3-phosphate (lysophosphatidic acid or LPA). Third, the enzyme 1-acyl-sn-glycerol-3-phosphate acyltransferase converts LPA into phosphatidic acid (PA or 1,2-diacyl-sn-glycerol 3-phosphate) by esterifying an acyl-group to the sn-2 position of the glycerol backbone. PA is then transferred to the inner mitochondrial membrane to continue cardiolipin synthesis. Fourth, magnesium-dependent phosphatidate cytidylyltransferase catalyzes the conversion of PA into CDP-diacylglycerol. Fifth, CDP-diacylglycerol--glycerol-3-phosphate 3-phosphatidyltransferase synthesizes phosphatidylglycerophosphate (PGP). Sixth, phosphatidylglycerophosphatase and protein-tyrosine phosphatase dephosphorylates PGP to form phosphatidylglycerol (PG). Last, cardiolipin synthase catalyzes the synthesis of cardiolipin by transferring a phosphatidyl group from a second CDP-diacylglycerol to PG. It requires a divalent metal cation cofactor. Newly synthesized cardiolipins undergo remodeling, a process carried out by the enzyme tafazzin. A mutated tafazzin gene disrupts this post-synthetic remodeling and causes Barth syndrome (BTHS), an X-linked human disease (PMID: 16973164). BTHS patients seem to lack acyl specificity and consequently, many potential cardiolipin species can exist (PMID: 16226238).

References
PMID 16678169, PMID 21173190, PMID 22409430, PMID 18238778, PMID 16460752, PMID 24549054, PMID 7772607, PMID 14702039, PMID 17974005